iCV785 (rpazuki/Organisms-Of-Interest): G (part 2 of 3)
Organism: an organism or community that the file does not name
802 reactions and 287 genes.

reaction | equation | compartment | EC | gene rule | PMID
RXN2T-409 | 1-18:3-2-18:3-phosphatidylcholine + 1-16:0-2-18:1-diacylglycerol <-> 1-18:3-lysophosphatidylcholine + 1-16:0-2-18:1-3-18:3-triacylglycerol | cytosol | 2.3.1.158 | Rhimi1_1_247358 | -
RXN2T-411 | 1-18:2-2-18:3-phosphatidylcholine + 1-16:0-2-18:1-diacylglycerol <-> 1-18:2-lysophosphatidylcholine + 1-16:0-2-18:1-3-18:3-triacylglycerol | cytosol | 2.3.1.158 | Rhimi1_1_247358 | -
RXN2T-413 | 1-18:3-2-18:2-phosphatidylcholine + 1-16:0-2-18:1-diacylglycerol <-> 1-18:2-lysophosphatidylcholine + 1-16:0-2-18:1-3-18:3-triacylglycerol | cytosol | 2.3.1.158 | Rhimi1_1_247358 | -
RXN2T-415 | 1-18:1-2-18:3-phosphatidylcholine + 1-16:0-2-18:1-diacylglycerol <-> 1-18:1-lysophosphatidylcholine + 1-16:0-2-18:1-3-18:3-triacylglycerol | cytosol | 2.3.1.158 | Rhimi1_1_247358 | -
RXN2T-417 | 1-18:3-2-18:1-phosphatidylcholine + 1-16:0-2-18:1-diacylglycerol <-> 1-18:1-lysophosphatidylcholine + 1-16:0-2-18:1-3-18:3-triacylglycerol | cytosol | 2.3.1.158 | Rhimi1_1_247358 | -
RXN2T-419 | 1-18:2-2-18:2-sn-glycerol-3-phosphocholine + 1-16:0-2-18:1-diacylglycerol <-> 1-18:1-lysophosphatidylcholine + 1-16:0-2-18:1-3-18:3-triacylglycerol | cytosol | 2.3.1.158 | Rhimi1_1_247358 | -
RXN2T-423 | 1-16:0-2-18:3-phosphatidylcholine + 1-16:0-2-18:1-diacylglycerol <-> 1-16:0-lysophosphatidylcholine + 1-16:0-2-18:1-3-18:3-triacylglycerol | cytosol | 2.3.1.158 | Rhimi1_1_247358 | -
RXN2T-427 | 1-18:2-2-18:3-phosphatidate + 1-16:0-2-18:1-diacylglycerol <-> 1-16:0-2-18:1-3-18:3-triacylglycerol + 1-linoleyl-2-lyso-phosphatidate | cytosol | 2.3.1.158 | Rhimi1_1_247358 | -
RXN2T-429 | 1-18:1-2-18:3-phosphatidate + 1-16:0-2-18:1-diacylglycerol <-> 1-16:0-2-18:1-3-18:3-triacylglycerol + 1-oleyl-2-lyso-phosphatidate | cytosol | 2.3.1.158 | Rhimi1_1_247358 | -
RXN2T-431 | 1-18:1-2-18:2-phosphatidate + 1-16:0-2-18:1-diacylglycerol <-> 1-16:0-2-18:1-3-18:3-triacylglycerol + 1-stearoylglycerol 3-phosphate | cytosol | 2.3.1.158 | Rhimi1_1_247358 | -
RXN2T-433 | 1-18:0-2-18:3-phosphatidate + 1-16:0-2-18:1-diacylglycerol <-> 1-16:0-2-18:1-3-18:3-triacylglycerol + 1-stearoylglycerol 3-phosphate | cytosol | 2.3.1.158 | Rhimi1_1_247358 | -
RXN2T-435 | 1-18:3-2-16:0-phosphatidate + 1-16:0-2-18:1-diacylglycerol <-> 1-palmitoylglycerol 3-phosphate + 1-16:0-2-18:1-3-18:3-triacylglycerol | cytosol | 2.3.1.158 | Rhimi1_1_247358 | -
RXN2T-296 | 1-palmitoylglycerol 3-phosphate + linoleoyl-CoA -> CoA + 1-16:0-2-18:2-phosphatidate | cytosol | 2.3.1.51 | (Rhimi1_1_284810 and Rhimi1_1_234024) or (Rhimi1_1_198584 and Rhimi1_1_202117) or Rhimi1_1_227535 or Rhimi1_1_281464 or Rhimi1_1_195574 or Rhimi1_1_243028 | -
RXN2T-358 | 1-16:0-2-18:2-phosphatidate + 1-20:0-2-18:0-diacylglycerol <-> 1-linoleyl-2-lyso-phosphatidate + 1-16:0-2-18:0-3-20:0-triacylglycerol | cytosol | 2.3.1.158 | Rhimi1_1_247358 | -
RXN2T-282 | 1-linoleyl-2-lyso-phosphatidate + stearoyl-CoA -> CoA + 1-18:1-2-18:1-phosphatidate | cytosol | 2.3.1.51 | (Rhimi1_1_284810 and Rhimi1_1_234024) or (Rhimi1_1_198584 and Rhimi1_1_202117) or Rhimi1_1_227535 or Rhimi1_1_281464 or Rhimi1_1_195574 or Rhimi1_1_243028 | -
RXN2T-287 | 1-linoleyl-2-lyso-phosphatidate + palmitoyl-CoA -> CoA + 1-16:0-2-18:2-phosphatidate | cytosol | 2.3.1.51 | (Rhimi1_1_284810 and Rhimi1_1_234024) or (Rhimi1_1_198584 and Rhimi1_1_202117) or Rhimi1_1_227535 or Rhimi1_1_281464 or Rhimi1_1_195574 or Rhimi1_1_243028 | -
RXN2T-291 | linoleneoyl-CoA + 1-linoleyl-2-lyso-phosphatidate -> CoA + 1-18:2-2-18:3-phosphatidate | cytosol | 2.3.1.51 | (Rhimi1_1_284810 and Rhimi1_1_234024) or (Rhimi1_1_198584 and Rhimi1_1_202117) or Rhimi1_1_227535 or Rhimi1_1_281464 or Rhimi1_1_195574 or Rhimi1_1_243028 | -
RXN2T-351 | 1-18:2-2-18:3-phosphatidate + 1-20:0-2-18:0-diacylglycerol <-> 1-arachadoylglycerol 3-phosphate + 1-18:0-2-18:2-3-18:3-triacylglycerol | cytosol | 2.3.1.158 | Rhimi1_1_247358 | -
RXN2T-354 | 1-18:0-2-18:3-phosphatidate + 1-20:0-2-18:0-diacylglycerol <-> 1-arachadoylglycerol 3-phosphate + 1-18:0-2-18:1-3-18:2-triacylglycerol | cytosol | 2.3.1.158 | Rhimi1_1_247358 | -
RXN2T-359 | 1-16:0-2-18:1-phosphatidate + 1-20:0-2-18:0-diacylglycerol <-> 1-arachadoylglycerol 3-phosphate + 1-16:0-2-18:0-3-18:1-triacylglycerol | cytosol | 2.3.1.158 | Rhimi1_1_247358 | -
RXN2T-375 | 1-18:3-2-18:0-diacylglycerol + 1-20:0-2-18:0-phosphatidate <-> 1-arachadoylglycerol 3-phosphate + 1-18:0-2-18:1-3-18:2-triacylglycerol | cytosol | 2.3.1.158 | Rhimi1_1_247358 | -
RXN2T-386 | 1-18:3-2-18:1-diacylglycerol + 1-20:0-2-18:0-phosphatidate <-> 1-arachadoylglycerol 3-phosphate + 1-18:0-2-18:1-3-18:3-triacylglycerol | cytosol | 2.3.1.158 | Rhimi1_1_247358 | -
RXN2T-388 | 1-18:0-2-20:4-phosphatidate + 1-18:1-2-18:1-diacylglycerol <-> 1-arachadoylglycerol 3-phosphate + 1-18:0-2-18:2-3-18:3-triacylglycerol | cytosol | 2.3.1.158 | Rhimi1_1_247358 | -
RXN2T-394 | 1-18:0-2-20:4-phosphatidate + 1-18:0-2-18:1-diacylglycerol <-> 1-arachadoylglycerol 3-phosphate + 1-18:0-2-18:1-3-18:3-triacylglycerol | cytosol | 2.3.1.158 | Rhimi1_1_247358 | -
RXN2T-401 | 1-18:3-2-18:2-diacylglycerol + 1-20:0-2-18:0-phosphatidate <-> 1-arachadoylglycerol 3-phosphate + 1-18:0-2-18:2-3-18:3-triacylglycerol | cytosol | 2.3.1.158 | Rhimi1_1_247358 | -
RXN2T-437 | 1-16:0-2-18:1-diacylglycerol + 1-20:0-2-18:0-phosphatidate <-> 1-arachadoylglycerol 3-phosphate + 1-16:0-2-18:0-3-18:1-triacylglycerol | cytosol | 2.3.1.158 | Rhimi1_1_247358 | -
RXN2T-440 | 1-18:0-2-20:4-phosphatidate + 1-16:0-2-18:1-diacylglycerol <-> 1-16:0-2-18:1-3-18:3-triacylglycerol + 1-arachadoylglycerol 3-phosphate | cytosol | 2.3.1.158 | Rhimi1_1_247358 | -
RXN2T-370 | phosphatidylglycerol (dihexadec-9-enoyl, n-C16:1) + 1-20:0-2-18:0-diacylglycerol <-> 1-18:1-lysophosphatidylglycerol + 1-16:0-2-18:0-3-18:1-triacylglycerol | cytosol | 2.3.1.158 | Rhimi1_1_247358 | -
RXN2T-364 | 1-18:3-2-trans-16:1-phosphatidylglycerol + 1-20:0-2-18:0-diacylglycerol <-> 1-18:1-lysophosphatidylglycerol + 1-18:0-2-18:1-3-18:2-triacylglycerol | cytosol | 2.3.1.158 | Rhimi1_1_247358 | -
RXN2T-216 | 1-18:0-2-18:1-3-18:2-triacylglycerol + H2O -> 1-18:1-2-18:1-diacylglycerol + oleate + H+ | cytosol | 3.1.1.3 | Rhimi1_1_261951 or Rhimi1_1_248514 or Rhimi1_1_187164 or Rhimi1_1_243519 or Rhimi1_1_263260 | -
RXN2T-249 | 1-18:1-2-18:1-diacylglycerol + H2O -> mono-linolein + H+ + stearate | cytosol | 3.1.1.- | - | -
RXN2T-250 | 1-18:1-2-18:1-diacylglycerol + H2O -> mono-olein + oleate + H+ | cytosol | 3.1.1.- | - | -
RXN2T-251 | 1-18:1-2-18:1-diacylglycerol + H2O -> glycerol 1-stearate + linoleate + H+ | cytosol | 3.1.1.- | - | -
RXN2T-328 | linoleneoyl-CoA + 1-18:1-2-18:1-diacylglycerol -> CoA + 1-18:0-2-18:2-3-18:3-triacylglycerol | cytosol | 2.3.1.20 | (Rhimi1_1_196982 and Rhimi1_1_204776) or Rhimi1_1_204501 | -
RXN2T-206 | 1-18:0-2-18:2-3-18:3-triacylglycerol + H2O -> 1-18:1-2-18:1-diacylglycerol + alpha-linolenate + H+ | cytosol | 3.1.1.3 | Rhimi1_1_261951 or Rhimi1_1_248514 or Rhimi1_1_187164 or Rhimi1_1_243519 or Rhimi1_1_263260 | -
RXN2T-333 | linoleoyl-CoA + 1-18:1-2-18:1-diacylglycerol -> CoA + 1-18:0-2-18:1-3-18:3-triacylglycerol | cytosol | 2.3.1.20 | (Rhimi1_1_196982 and Rhimi1_1_204776) or Rhimi1_1_204501 | -
RXN2T-211 | 1-18:0-2-18:1-3-18:3-triacylglycerol + H2O -> 1-18:3-2-18:1-diacylglycerol + H+ + stearate | cytosol | 3.1.1.3 | Rhimi1_1_261951 or Rhimi1_1_248514 or Rhimi1_1_187164 or Rhimi1_1_243519 or Rhimi1_1_263260 | -
RXN2T-340 | oleoyl-CoA + 1-18:3-2-18:1-diacylglycerol -> CoA + 1-18:0-2-18:2-3-18:3-triacylglycerol | cytosol | 2.3.1.20 | (Rhimi1_1_196982 and Rhimi1_1_204776) or Rhimi1_1_204501 | -
RXN2T-207 | 1-18:0-2-18:2-3-18:3-triacylglycerol + H2O -> 1-18:3-2-18:2-diacylglycerol + H+ + stearate | cytosol | 3.1.1.3 | Rhimi1_1_261951 or Rhimi1_1_248514 or Rhimi1_1_187164 or Rhimi1_1_243519 or Rhimi1_1_263260 | -
RXN2T-255 | 1-18:3-2-18:2-diacylglycerol + H2O -> mono-lineleolein + linoleate + H+ | cytosol | 3.1.1.- | - | -
RXN2T-265 | CDP-choline + 1-18:3-2-18:2-diacylglycerol -> CMP + 1-18:2-2-18:3-phosphatidylcholine + H+ | cytosol | 2.7.8.2 | Rhimi1_1_80881 or Rhimi1_1_210628 | -
RXN2T-170 | 1-18:2-2-18:3-phosphatidylcholine + H2O -> 1-18:3-2-18:2-diacylglycerol + phosphoryl-choline + H+ | cytosol | 3.1.4.3 | (Rhimi1_1_259504 and Rhimi1_1_63749) or (Rhimi1_1_204097 and Rhimi1_1_204159) | -
RXN2T-266 | CDP-choline + 1-18:3-2-18:2-diacylglycerol -> CMP + 1-18:3-2-18:2-phosphatidylcholine + H+ | cytosol | 2.7.8.2 | Rhimi1_1_80881 or Rhimi1_1_210628 | -
RXN2T-171 | 1-18:3-2-18:2-phosphatidylcholine + H2O -> 1-18:3-2-18:2-diacylglycerol + phosphoryl-choline + H+ | cytosol | 3.1.4.3 | (Rhimi1_1_259504 and Rhimi1_1_63749) or (Rhimi1_1_204097 and Rhimi1_1_204159) | -
RXN2T-320 | 1-18:3-2-18:2-diacylglycerol + stearoyl-CoA -> CoA + 1-18:0-2-18:2-3-18:3-triacylglycerol | cytosol | 2.3.1.20 | (Rhimi1_1_196982 and Rhimi1_1_204776) or Rhimi1_1_204501 | -
RXN2T-383 | 1-18:0-2-20:4-phosphatidate + 1-16:0-2-18:2-diacylglycerol <-> 1-stearoylglycerol 3-phosphate + 1-18:0-2-18:2-3-18:3-triacylglycerol | cytosol | 2.3.1.158 | Rhimi1_1_247358 | -
RXN2T-303 | linoleneoyl-CoA + 1-stearoylglycerol 3-phosphate -> CoA + 1-18:0-2-18:3-phosphatidate | cytosol | 2.3.1.51 | (Rhimi1_1_284810 and Rhimi1_1_234024) or (Rhimi1_1_198584 and Rhimi1_1_202117) or Rhimi1_1_227535 or Rhimi1_1_281464 or Rhimi1_1_195574 or Rhimi1_1_243028 | -
RXN2T-361 | 1-20:0-2-18:0-diacylglycerol + 1-20:0-2-18:0-phosphatidate <-> 1-stearoylglycerol 3-phosphate + 1-16:0-2-18:0-3-24:0-triacylglycerol | cytosol | 2.3.1.158 | Rhimi1_1_247358 | -
RXN2T-438 | 1-18:0-2-20:4-phosphatidate + 1-16:0-2-18:1-diacylglycerol <-> 1-stearoylglycerol 3-phosphate + 1-18:0-2-18:1-3-18:3-triacylglycerol | cytosol | 2.3.1.158 | Rhimi1_1_247358 | -
RXN2T-212 | 1-18:0-2-18:1-3-18:3-triacylglycerol + H2O -> 1-18:1-2-18:1-diacylglycerol + linoleate + H+ | cytosol | 3.1.1.3 | Rhimi1_1_261951 or Rhimi1_1_248514 or Rhimi1_1_187164 or Rhimi1_1_243519 or Rhimi1_1_263260 | -
RXN2T-341 | oleoyl-CoA + 1-18:1-2-18:1-diacylglycerol -> CoA + 1-18:0-2-18:1-3-18:2-triacylglycerol | cytosol | 2.3.1.20 | (Rhimi1_1_196982 and Rhimi1_1_204776) or Rhimi1_1_204501 | -
RXN2T-217 | 1-18:0-2-18:1-3-18:2-triacylglycerol + H2O -> 1-18:0-2-18:1-diacylglycerol + linoleate + H+ | cytosol | 3.1.1.3 | Rhimi1_1_261951 or Rhimi1_1_248514 or Rhimi1_1_187164 or Rhimi1_1_243519 or Rhimi1_1_263260 | -
RXN2T-329 | linoleneoyl-CoA + 1-18:0-2-18:1-diacylglycerol -> CoA + 1-18:0-2-18:1-3-18:3-triacylglycerol | cytosol | 2.3.1.20 | (Rhimi1_1_196982 and Rhimi1_1_204776) or Rhimi1_1_204501 | -
RXN2T-213 | 1-18:0-2-18:1-3-18:3-triacylglycerol + H2O -> 1-18:0-2-18:1-diacylglycerol + alpha-linolenate + H+ | cytosol | 3.1.1.3 | Rhimi1_1_261951 or Rhimi1_1_248514 or Rhimi1_1_187164 or Rhimi1_1_243519 or Rhimi1_1_263260 | -
RXN2T-334 | linoleoyl-CoA + 1-18:0-2-18:1-diacylglycerol -> CoA + 1-18:0-2-18:1-3-18:2-triacylglycerol | cytosol | 2.3.1.20 | (Rhimi1_1_196982 and Rhimi1_1_204776) or Rhimi1_1_204501 | -
RXN2T-345 | 1-16:1-2-18:3-phosphatidylcholine + 1-20:0-2-18:0-diacylglycerol <-> 1-18:1-lysophosphatidylcholine + 1-18:0-2-18:1-3-18:2-triacylglycerol | cytosol | 2.3.1.158 | Rhimi1_1_247358 | -
RXN2T-372 | 1-18:2-2-18:3-phosphatidylethanolamine + 1-20:0-2-18:0-diacylglycerol <-> 1-18:2-lysophosphatidylcholine + 1-18:0-2-18:1-3-18:2-triacylglycerol | cytosol | 2.3.1.158 | Rhimi1_1_247358 | -
RXN2T-373 | 1-18:2-2-18:2-phosphatidylethanolamine + 1-20:0-2-18:0-diacylglycerol <-> 1-18:1-lysophosphatidylcholine + 1-18:0-2-18:1-3-18:2-triacylglycerol | cytosol | 2.3.1.158 | Rhimi1_1_247358 | -
RXN2T-379 | 1-18:0-2-20:4-phosphatidate + 1-18:3-2-16:0-diacylglycerol <-> 1-linoleneoyl-2-lyso-phosphatidate + 1-18:0-2-18:1-3-18:2-triacylglycerol | cytosol | 2.3.1.158 | Rhimi1_1_247358 | -
RXN2T-298 | oleoyl-CoA + 1-linoleneoyl-2-lyso-phosphatidate -> CoA + 1-18:1-2-18:3-phosphatidate | cytosol | 2.3.1.51 | (Rhimi1_1_284810 and Rhimi1_1_234024) or (Rhimi1_1_198584 and Rhimi1_1_202117) or Rhimi1_1_227535 or Rhimi1_1_281464 or Rhimi1_1_195574 or Rhimi1_1_243028 | -
RXN2T-300 | 1-linoleneoyl-2-lyso-phosphatidate + stearoyl-CoA -> CoA + 1-18:1-2-18:2-phosphatidate | cytosol | 2.3.1.51 | (Rhimi1_1_284810 and Rhimi1_1_234024) or (Rhimi1_1_198584 and Rhimi1_1_202117) or Rhimi1_1_227535 or Rhimi1_1_281464 or Rhimi1_1_195574 or Rhimi1_1_243028 | -
RXN2T-301 | 1-linoleneoyl-2-lyso-phosphatidate + stearoyl-CoA -> CoA + 1-18:0-2-18:3-phosphatidate | cytosol | 2.3.1.51 | (Rhimi1_1_284810 and Rhimi1_1_234024) or (Rhimi1_1_198584 and Rhimi1_1_202117) or Rhimi1_1_227535 or Rhimi1_1_281464 or Rhimi1_1_195574 or Rhimi1_1_243028 | -
RXN2T-381 | 1-18:0-2-20:4-phosphatidate + 1-16:0-2-18:0-diacylglycerol <-> 1-linoleneoyl-2-lyso-phosphatidate + 1-16:0-2-18:0-3-20:0-triacylglycerol | cytosol | 2.3.1.158 | Rhimi1_1_247358 | -
RXN2T-346 | 1-16:0-2-18:3-phosphatidylcholine + 1-20:0-2-18:0-diacylglycerol <-> 1-18:3-lysophosphatidylcholine + 1-16:0-2-18:0-3-20:0-triacylglycerol | cytosol | 2.3.1.158 | Rhimi1_1_247358 | -
RXN2T-347 | 1-16:0-2-18:2-phosphatidylcholine + 1-20:0-2-18:0-diacylglycerol <-> 1-18:2-lysophosphatidylcholine + 1-16:0-2-18:0-3-20:0-triacylglycerol | cytosol | 2.3.1.158 | Rhimi1_1_247358 | -
RXN2T-348 | 1-16:0-2-18:1-phosphatidylcholine + 1-20:0-2-18:0-diacylglycerol <-> 1-18:1-lysophosphatidylcholine + 1-16:0-2-18:0-3-20:0-triacylglycerol | cytosol | 2.3.1.158 | Rhimi1_1_247358 | -
RXN2T-349 | 1-16:0-2-16:0-phosphatidylcholine + 1-20:0-2-18:0-diacylglycerol <-> 1-16:0-lysophosphatidylcholine + 1-16:0-2-18:0-3-20:0-triacylglycerol | cytosol | 2.3.1.158 | Rhimi1_1_247358 | -
RXN2T-360 | 1-16:0-2-18:1-phosphatidate + 1-20:0-2-18:0-diacylglycerol <-> 1-16:0-2-18:0-3-20:0-triacylglycerol + 1-oleyl-2-lyso-phosphatidate | cytosol | 2.3.1.158 | Rhimi1_1_247358 | -
RXN2T-365 | 1-18:3-2-16:0-phosphatidylglycerol + 1-20:0-2-18:0-diacylglycerol <-> 1-18:3-lysophosphatidylglycerol + 1-16:0-2-18:0-3-20:0-triacylglycerol | cytosol | 2.3.1.158 | Rhimi1_1_247358 | -
RXN2T-366 | 1-18:2-2-trans-16:1-phosphatidylglycerol + 1-20:0-2-18:0-diacylglycerol <-> 1-18:3-lysophosphatidylglycerol + 1-16:0-2-18:0-3-20:0-triacylglycerol | cytosol | 2.3.1.158 | Rhimi1_1_247358 | -
RXN2T-367 | 1-18:2-2-16:0-phosphatidylglycerol + 1-20:0-2-18:0-diacylglycerol <-> 1-18:2-lysophosphatidylglycerol + 1-16:0-2-18:0-3-20:0-triacylglycerol | cytosol | 2.3.1.158 | Rhimi1_1_247358 | -
RXN2T-368 | 1-18:1-2-trans-16:1-phosphatidylglycerol + 1-20:0-2-18:0-diacylglycerol <-> 1-18:2-lysophosphatidylglycerol + 1-16:0-2-18:0-3-20:0-triacylglycerol | cytosol | 2.3.1.158 | Rhimi1_1_247358 | -
RXN2T-374 | 1-18:1-2-18:1-phosphatidylethanolamine + 1-20:0-2-18:0-diacylglycerol <-> 1-18:2-lysophosphatidylcholine + 1-16:0-2-18:0-3-20:0-triacylglycerol | cytosol | 2.3.1.158 | Rhimi1_1_247358 | -
RXN2T-344 | 1-20:0-2-18:2-phosphatidylcholine + 1-20:0-2-18:0-diacylglycerol <-> 1-18:2-lysophosphatidylcholine + 1-16:0-2-18:0-3-24:0-triacylglycerol | cytosol | 2.3.1.158 | Rhimi1_1_247358 | -
RXN2T-342 | 1-20:0-2-18:3-phosphatidylcholine + 1-20:0-2-18:0-diacylglycerol <-> 1-18:3-lysophosphatidylcholine + 1-16:0-2-18:0-3-24:0-triacylglycerol | cytosol | 2.3.1.158 | Rhimi1_1_247358 | -
RXN2T-343 | 1-20:1-2-18:2-phosphatidylcholine + 1-20:0-2-18:0-diacylglycerol <-> 1-18:3-lysophosphatidylcholine + 1-16:0-2-18:0-3-24:0-triacylglycerol | cytosol | 2.3.1.158 | Rhimi1_1_247358 | -
RXN2T-350 | 1-20:0-2-18:0-diacylglycerol + phosphatidylcholine <-> 1-16:0-lysophosphatidylcholine + 1-16:0-2-18:0-3-24:0-triacylglycerol | cytosol | 2.3.1.158 | Rhimi1_1_247358 | -
RXN2T-389 | 1-22:0-2-18:2-phosphatidylcholine + 1-18:0-2-18:1-diacylglycerol <-> 1-18:3-lysophosphatidylcholine + 1-16:0-2-18:0-3-24:0-triacylglycerol | cytosol | 2.3.1.158 | Rhimi1_1_247358 | -
RXN2T-390 | 1-22:1-2-18:1-phosphatidylcholine + 1-18:0-2-18:1-diacylglycerol <-> 1-18:3-lysophosphatidylcholine + 1-16:0-2-18:0-3-24:0-triacylglycerol | cytosol | 2.3.1.158 | Rhimi1_1_247358 | -
RXN2T-441 | 1-18:1-2-18:1-phosphatidylethanolamine + 1-16:0-2-18:1-diacylglycerol <-> 1-16:0-lysophosphatidylcholine + 1-16:0-2-18:1-3-18:2-triacylglycerol | cytosol | 2.3.1.158 | Rhimi1_1_247358 | -
RXN2T-284 | 1-oleyl-2-lyso-phosphatidate + palmitoyl-CoA -> CoA + 1-16:0-2-18:1-phosphatidate | cytosol | 2.3.1.51 | (Rhimi1_1_284810 and Rhimi1_1_234024) or (Rhimi1_1_198584 and Rhimi1_1_202117) or Rhimi1_1_227535 or Rhimi1_1_281464 or Rhimi1_1_195574 or Rhimi1_1_243028 | -
RXN2T-191 | 1-16:0-2-18:1-phosphatidate + H2O -> 1-16:0-2-18:1-diacylglycerol + phosphate | cytosol | 3.1.3.4 | Rhimi1_1_256795 or Rhimi1_1_265370 | -
RXN2T-439 | 1-18:0-2-20:4-phosphatidate + 1-16:0-2-18:1-diacylglycerol <-> 1-18:0-2-18:1-3-18:2-triacylglycerol + 1-oleyl-2-lyso-phosphatidate | cytosol | 2.3.1.158 | Rhimi1_1_247358 | -
RXN2T-385 | 1-18:0-2-20:4-phosphatidate + 1-16:0-2-18:2-diacylglycerol <-> 1-linoleyl-2-lyso-phosphatidate + 1-18:0-2-18:1-3-18:2-triacylglycerol | cytosol | 2.3.1.158 | Rhimi1_1_247358 | -
RXN2T-295 | linoleoyl-CoA + 1-linoleyl-2-lyso-phosphatidate -> CoA + 1-18:1-2-18:3-phosphatidate | cytosol | 2.3.1.51 | (Rhimi1_1_284810 and Rhimi1_1_234024) or (Rhimi1_1_198584 and Rhimi1_1_202117) or Rhimi1_1_227535 or Rhimi1_1_281464 or Rhimi1_1_195574 or Rhimi1_1_243028 | -
RXN2T-306 | oleoyl-CoA + 1-linoleyl-2-lyso-phosphatidate -> CoA + 1-18:1-2-18:2-phosphatidate | cytosol | 2.3.1.51 | (Rhimi1_1_284810 and Rhimi1_1_234024) or (Rhimi1_1_198584 and Rhimi1_1_202117) or Rhimi1_1_227535 or Rhimi1_1_281464 or Rhimi1_1_195574 or Rhimi1_1_243028 | -
RXN2T-307 | oleoyl-CoA + 1-linoleyl-2-lyso-phosphatidate -> CoA + 1-18:0-2-18:3-phosphatidate | cytosol | 2.3.1.51 | (Rhimi1_1_284810 and Rhimi1_1_234024) or (Rhimi1_1_198584 and Rhimi1_1_202117) or Rhimi1_1_227535 or Rhimi1_1_281464 or Rhimi1_1_195574 or Rhimi1_1_243028 | -
RXN2T-378 | 1-18:0-2-20:4-phosphatidate + 1-18:3-2-16:0-diacylglycerol <-> 1-linoleyl-2-lyso-phosphatidate + 1-18:0-2-18:1-3-18:3-triacylglycerol | cytosol | 2.3.1.158 | Rhimi1_1_247358 | -
RXN2T-371 | 1-18:2-2-18:3-phosphatidylethanolamine + 1-20:0-2-18:0-diacylglycerol <-> 1-18:1-lysophosphatidylcholine + 1-18:0-2-18:1-3-18:3-triacylglycerol | cytosol | 2.3.1.158 | Rhimi1_1_247358 | -
RXN2T-384 | 1-18:0-2-20:4-phosphatidate + 1-16:0-2-18:2-diacylglycerol <-> 1-18:0-2-18:1-3-18:3-triacylglycerol + 1-oleyl-2-lyso-phosphatidate | cytosol | 2.3.1.158 | Rhimi1_1_247358 | -
RXN2T-304 | linoleoyl-CoA + 1-oleyl-2-lyso-phosphatidate -> CoA + 1-18:1-2-18:2-phosphatidate | cytosol | 2.3.1.51 | (Rhimi1_1_284810 and Rhimi1_1_234024) or (Rhimi1_1_198584 and Rhimi1_1_202117) or Rhimi1_1_227535 or Rhimi1_1_281464 or Rhimi1_1_195574 or Rhimi1_1_243028 | -
RXN2T-305 | linoleoyl-CoA + 1-oleyl-2-lyso-phosphatidate -> CoA + 1-18:0-2-18:3-phosphatidate | cytosol | 2.3.1.51 | (Rhimi1_1_284810 and Rhimi1_1_234024) or (Rhimi1_1_198584 and Rhimi1_1_202117) or Rhimi1_1_227535 or Rhimi1_1_281464 or Rhimi1_1_195574 or Rhimi1_1_243028 | -
RXN2T-271 | 1-16:0-2-18:1-phosphatidate + CTP + H+ -> 1-16:0-2-18:1-CDP-diacylglycerol + diphosphate | cytosol | 2.7.7.41 | (Rhimi1_1_204286 and Rhimi1_1_250817) or Rhimi1_1_143913 or Rhimi1_1_230381 | -
RXN2T-268 | 1-16:0-2-18:1-CDP-diacylglycerol + myo-inositol -> CMP + 1-16:0-2-18:1-phosphatidylinositol + H+ | cytosol | 2.7.8.11 | Rhimi1_1_287841 | -
RXN2T-177 | 1-18:3-2-18:2-phosphatidylcholine + H2O -> choline + 1-18:2-2-18:3-phosphatidate + H+ | cytosol | 3.1.4.4 | Rhimi1_1_210012 | -
RXN-6021 | choline + NAD+ <-> betaine aldehyde + NADH + H+ | cytosol | 1.1.1.1 | Rhimi1_1_213641 | -
RXN2T-176 | 1-18:2-2-18:3-phosphatidylcholine + H2O -> choline + 1-18:2-2-18:3-phosphatidate + H+ | cytosol | 3.1.4.4 | Rhimi1_1_210012 | -
RXN2T-299 | 1-palmitoylglycerol 3-phosphate + oleoyl-CoA -> CoA + 1-16:0-2-18:1-phosphatidate | cytosol | 2.3.1.51 | (Rhimi1_1_284810 and Rhimi1_1_234024) or (Rhimi1_1_198584 and Rhimi1_1_202117) or Rhimi1_1_227535 or Rhimi1_1_281464 or Rhimi1_1_195574 or Rhimi1_1_243028 | -
RXN2T-336 | oleoyl-CoA + 1-18:3-2-18:0-diacylglycerol -> CoA + 1-18:0-2-18:1-3-18:3-triacylglycerol | cytosol | 2.3.1.20 | (Rhimi1_1_196982 and Rhimi1_1_204776) or Rhimi1_1_204501 | -
RXN2T-183 | 1-16:0-2-18:1-phosphatidylcholine + H2O -> choline + 1-16:0-2-18:1-phosphatidate + H+ | cytosol | 3.1.4.4 | Rhimi1_1_210012 | -
RXN2T-337 | oleoyl-CoA + 1-18:3-2-16:0-diacylglycerol -> CoA + 1-16:0-2-18:1-3-18:3-triacylglycerol | cytosol | 2.3.1.20 | (Rhimi1_1_196982 and Rhimi1_1_204776) or Rhimi1_1_204501 | -
RXN2T-509 | NADH + oxygen + H+ + lignocerate -> omega-hydroxy tetracosanoate + NAD+ + H2O | cytosol | - | - | -
TRANS-RXN2T-313 | omega-hydroxy tetracosanoate [cytosol] <-> omega-hydroxy tetracosanoate [Golgi apparatus] | several | - | Rhimi1_1_262273 | -
TRANS-RXN2T-307 | lignocerate [cytosol] <-> lignocerate [Golgi apparatus] | several | - | Rhimi1_1_262273 | -
TRANS-RXN2T-267 | 1-20:0-2-18:0-diacylglycerol [extracellular space] <-> 1-20:0-2-18:0-diacylglycerol [cytosol] | several | - | Rhimi1_1_80881 | -
RXN2T-311 | linoleneoyl-CoA + sn-glycerol-3-phosphate -> CoA + 1-linoleneoyl-2-lyso-phosphatidate | cytosol | 2.3.1.15 | (Rhimi1_1_200166 and Rhimi1_1_201997) or Rhimi1_1_293846 or Rhimi1_1_204827 or Rhimi1_1_293846 | -
RXN2T-312 | linoleoyl-CoA + sn-glycerol-3-phosphate -> CoA + 1-linoleyl-2-lyso-phosphatidate | cytosol | 2.3.1.15 | (Rhimi1_1_200166 and Rhimi1_1_201997) or Rhimi1_1_293846 or Rhimi1_1_204827 or Rhimi1_1_293846 | -
RXN2T-313 | oleoyl-CoA + sn-glycerol-3-phosphate -> CoA + 1-oleyl-2-lyso-phosphatidate | cytosol | 2.3.1.15 | (Rhimi1_1_200166 and Rhimi1_1_201997) or Rhimi1_1_293846 or Rhimi1_1_204827 or Rhimi1_1_293846 | -
RXN2T-501 | oleoyl-CoA + sphinganine -> CoA + dihydro-sphinganine-18:1-ceramide + H+ | cytosol | - | - | -
RXN2T-502 | dihydro-sphinganine-18:1-ceramide + NADP+ -> sphing-4-enine-18:1-ceramide + NADPH + H+ | cytosol | - | Rhimi1_1_198951 and Rhimi1_1_202997 | -
RXN2T-309 | sn-glycerol-3-phosphate + stearoyl-CoA -> CoA + 1-stearoylglycerol 3-phosphate | cytosol | 2.3.1.15 | (Rhimi1_1_200166 and Rhimi1_1_201997) or Rhimi1_1_293846 or Rhimi1_1_204827 or Rhimi1_1_293846 | -
RXN2T-308 | arachidoyl-CoA + sn-glycerol-3-phosphate -> CoA + 1-arachadoylglycerol 3-phosphate | cytosol | 2.3.1.15 | (Rhimi1_1_200166 and Rhimi1_1_201997) or Rhimi1_1_293846 or Rhimi1_1_204827 or Rhimi1_1_293846 | -
RXN2T-310 | sn-glycerol-3-phosphate + palmitoyl-CoA -> 1-palmitoylglycerol 3-phosphate + CoA | cytosol | 2.3.1.15 | (Rhimi1_1_200166 and Rhimi1_1_201997) or Rhimi1_1_293846 or Rhimi1_1_204827 or Rhimi1_1_293846 | -
RXN2T-496 | sn-glycerol-3-phosphate + ubiquinone-9 -> ubiquinol-9 + dihydroxyacetone phosphate | cytosol | 1.1.5.3 | Rhimi1_1_207995 | -
RXN2T-497 | sn-glycerol-3-phosphate + ubiquinone-6 -> dihydroxyacetone phosphate + ubiquinol-6 | cytosol | 1.1.5.3 | Rhimi1_1_207995 | -
TRANS-RXN2T-239 | acetyl-CoA [cytosol] <-> acetyl-CoA [Golgi apparatus] | several | - | - | -
2.1.1.130-RXN | precorrin-2 + S-adenosyl-L-methionine <-> S-adenosyl-L-homocysteine + precorrin-3A + H+ | cytosol | 2.1.1.130, 2.1.1.130 | Rhimi1_1_198486 | -
NICOTINAMIDE-N-METHYLTRANSFERASE-RXN | nicotinamide + S-adenosyl-L-methionine <-> S-adenosyl-L-homocysteine + 1-methylnicotinamide | cytosol | 2.1.1.1 | Rhimi1_1_9420 | -
RIBOFLAVINSYNDEAM-RXN | 2,5-diamino-6-(5-phospho-D-ribosylamino)pyrimidin-4(3H)-one + H2O -> ammonia + 5-amino-6-(5'-phosphoribosylamino)uracil | cytosol | 3.5.4.26 | Rhimi1_1_35893 | -
RIBOFLAVINSYNREDUC-RXN | 5-amino-6-(5'-phosphoribosylamino)uracil + NADPH + H+ -> 5-amino-6-(5-phospho-D-ribosylamino)uracil + NADP+ | cytosol | 1.1.1.193 | Rhimi1_1_35893 | -
5-METHYLTHIOADENOSINE-PHOSPHORYLASE-RXN | S-methyl-5'-thioadenosine + phosphate <-> adenine + 5-methylthioribose-1-phosphate | cytosol | 2.4.2.28 | Rhimi1_1_242842 | -
ADENINE-DEAMINASE-RXN | adenine + H2O -> ammonia + hypoxanthine | cytosol | 3.5.4.2 | Rhimi1_1_200830 and Rhimi1_1_198618 | -
3.6.3.27-RXN | ATP [cytosol] + phosphate [extracellular space] + H2O [cytosol] -> ADP [cytosol] + H+ [cytosol] + 2 phosphate [cytosol] | several | 3.6.3.27, 3.6.3.27 | Rhimi1_1_234980 or Rhimi1_1_268406 | -
RXN2T-59 | NADP+ + xylitol -> NADPH + H+ + alpha-D-xylose | cytosol | 1.1.1.307 | Rhimi1_1_248410 | -
AGMATIN-RXN | agmatine + H2O <-> putrescine + urea | cytosol | 3.5.3.11 | Rhimi1_1_209056 | -
HEMEOSYN-RXN | (2E,6E)-farnesyl diphosphate + protoheme IX + H2O <-> heme o + diphosphate | cytosol | 2.5.1.- | Rhimi1_1_284980 and Rhimi1_1_200576 | -
SUCCINYL-COA-HYDROLASE-RXN | succinyl-CoA + H2O <-> CoA + H+ + succinate | cytosol | 3.1.2.3 | Rhimi1_1_279310 and Rhimi1_1_232380 | -
TRANS-RXN2T-83 | succinate [cytosol] <-> succinate [mitochondrion] | several | - | Rhimi1_1_201424 and Rhimi1_1_199338 | -
TRANS-RXN2T-262 | succinate [mitochondrion] + ubiquinone-9 [cytosol] -> ubiquinol-9 [cytosol] + fumarate [mitochondrion] | several | 1.3.5.1 | Rhimi1_1_201105 and Rhimi1_1_286874 and Rhimi1_1_242693 and Rhimi1_1_237116 and Rhimi1_1_196490 and Rhimi1_1_313611 | -
TRANS-RXN2T-82 | fumarate [cytosol] <-> fumarate [mitochondrion] | several | - | Rhimi1_1_201424 and Rhimi1_1_199338 | -
TRANS-RXN2T-263 | succinate [mitochondrion] + ubiquinone-8 [cytosol] -> ubiquinol-8 [cytosol] + fumarate [mitochondrion] | several | 1.3.5.1 | Rhimi1_1_201105 and Rhimi1_1_286874 and Rhimi1_1_242693 and Rhimi1_1_237116 and Rhimi1_1_196490 and Rhimi1_1_313611 | -
TRANS-RXN2T-264 | succinate [mitochondrion] + ubiquinone-6 [cytosol] -> fumarate [mitochondrion] + ubiquinol-6 [cytosol] | several | 1.3.5.1 | Rhimi1_1_201105 and Rhimi1_1_286874 and Rhimi1_1_242693 and Rhimi1_1_237116 and Rhimi1_1_196490 and Rhimi1_1_313611 | -
TRANS-RXN2T-83 | succinate [cytosol] <-> succinate [Golgi apparatus] | several | - | Rhimi1_1_201424 and Rhimi1_1_199338 | -
PREPHENATE-DEHYDROGENASE-NADP+-RXN | NADP+ + prephenate -> CO2 + NADPH + 4-hydroxyphenylpyruvate | cytosol | 1.3.1.13 | Rhimi1_1_141316 | -
TRANS-RXN2T-157 | phosphate [cytosol] -> phosphate [mitochondrion] | several | - | Rhimi1_1_286283 or Rhimi1_1_197577 | -
TRANS-RXN2T-215 | H+ [extracellular space] + pyruvate [extracellular space] -> H+ [cytosol] + pyruvate [cytosol] | several | - | Rhimi1_1_42608 | -
TRANS-RXN2T-220 | CoA [mitochondrion] <-> CoA [cytosol] | several | - | Rhimi1_1_278599 and Rhimi1_1_273431 | -
TRANS-RXN2T-223 | NAD+ [cytosol] <-> NAD+ [mitochondrion] | several | - | Rhimi1_1_309685 | -
TRANS-RXN2T-225 | ADP [cytosol] + ATP [mitochondrion] + H+ [cytosol] -> ADP [mitochondrion] + ATP [cytosol] + H+ [mitochondrion] | several | - | Rhimi1_1_239636 | -
TRANS-RXN2T-193 | L-ornithine [mitochondrion] + H+ [cytosol] <-> L-ornithine [cytosol] + H+ [mitochondrion] | several | - | (Rhimi1_1_224050 and Rhimi1_1_284575) or Rhimi1_1_241159 | -
TRANS-RXN2T-270 | L-ornithine [cytosol] + H+ [vacuole] <-> L-ornithine [vacuole] + H+ [cytosol] | several | - | Rhimi1_1_224050 and Rhimi1_1_284575 | -
TRANS-RXN2T-196 | GDP [mitochondrion] + GTP [cytosol] -> GDP [cytosol] + GTP [mitochondrion] | several | - | Rhimi1_1_258809 | -
TRANS-RXN2T-15 | (R)-pantothenate [extracellular space] -> (R)-pantothenate [cytosol] | several | - | Rhimi1_1_265818 or Rhimi1_1_237483 | -
TRANS-RXN2T-36 | glycerol [extracellular space] + H+ [extracellular space] -> glycerol [cytosol] + H+ [cytosol] | several | - | Rhimi1_1_240587 | -
TRANS-RXN2T-43 | H+ [extracellular space] + sulfate [extracellular space] -> H+ [cytosol] + sulfate [cytosol] | several | - | Rhimi1_1_268521 | -
TRANS-RXN2T-67 | myo-inositol [extracellular space] + H+ [extracellular space] -> myo-inositol [cytosol] + H+ [cytosol] | several | - | Rhimi1_1_289370 and Rhimi1_1_312984 | -
RXN0-5408 | myo-inositol + phosphate -> 1D-myo-inositol (1)-monophosphate + H2O | cytosol | 3.1.3.25 | Rhimi1_1_274617 | -
TRANS-RXN2T-22 | H+ [extracellular space] + L-quinate [extracellular space] -> H+ [cytosol] + L-quinate [cytosol] | several | - | Rhimi1_1_200480 | -
TRANS-RXN2T-78 | oxaloacetate [extracellular space] -> oxaloacetate [cytosol] | several | - | Rhimi1_1_200826 | -
TRANS-RXN2T-87 | UDP-D-galactose [extracellular space] -> UDP-D-galactose [cytosol] | several | - | Rhimi1_1_224027 and Rhimi1_1_255534 | -
RXN2T-136 | UDP-D-galactose -> UDP-alpha-D-glucose | cytosol | 5.1.3.2 | Rhimi1_1_30546 or Rhimi1_1_280445 | -
RXN2T-270 | UDP-alpha-D-glucose + alpha-D-galactose 1-phosphate -> alpha-D-glucose 1-phosphate + UDP-D-galactose | cytosol | 2.7.7.12 | Rhimi1_1_251245 | -
RXN2T-194 | alpha-D-glucose 1-phosphate + H2O -> beta-D-glucose + phosphate | cytosol | 3.1.3.10 | - | -
ALDOSE-1-EPIMERASE-RXN | alpha-D-glucose <-> beta-D-glucose | cytosol | 5.1.3.3 | Rhimi1_1_285317 or Rhimi1_1_287146 | -
RXN2T-477 | beta-D-glucose + ubiquinone-9 -> ubiquinol-9 + D-glucono-1,5-lactone | cytosol | 1.1.5.2 | - | -
RXN2T-492 | beta-D-glucose + NADP+ <-> D-glucono-1,5-lactone + NADPH + H+ | cytosol | 1.1.1.47 | Rhimi1_1_206343 or Rhimi1_1_234372 or (Rhimi1_1_205932 and Rhimi1_1_287666) | -
RXN2T-493 | beta-D-glucose + NAD+ <-> D-glucono-1,5-lactone + NADH + H+ | cytosol | 1.1.1.47 | Rhimi1_1_206343 or Rhimi1_1_234372 or (Rhimi1_1_205932 and Rhimi1_1_287666) | -
RXN2T-478 | beta-D-glucose + ubiquinone-8 -> ubiquinol-8 + D-glucono-1,5-lactone | cytosol | 1.1.5.2 | - | -
RXN2T-479 | beta-D-glucose + ubiquinone-6 -> D-glucono-1,5-lactone + ubiquinol-6 | cytosol | 1.1.5.2 | - | -
RXN2T-195 | alpha-D-glucose 1-phosphate + H2O -> alpha-D-glucose + phosphate | cytosol | 3.1.3.10 | - | -
RXN2T-269 | alpha-D-glucose 1-phosphate + H+ + UTP -> UDP-alpha-D-glucose + diphosphate | cytosol | 2.7.7.9 | Rhimi1_1_307234 | -
RXN2T-277 | alpha-D-glucose 6-phosphate + UDP-alpha-D-glucose -> H+ + trehalose 6-phosphate + UDP | cytosol | 2.4.1.15 | Rhimi1_1_245222 | -
RXN2T-480 | UDP-alpha-D-glucose + 2 NAD+ + H2O <-> 2 NADH + 3 H+ + UDP-D-glucuronate | cytosol | 1.1.1.22 | Rhimi1_1_250577 | -
TRANS-RXN2T-88 | urea [extracellular space] -> urea [cytosol] | several | - | Rhimi1_1_138931 | -
TRANS-RXN2T-143 | Fe3+ [extracellular space] + H+ [extracellular space] -> Fe3+ [cytosol] + H+ [cytosol] | several | - | Rhimi1_1_280690 | -
FERRIC-CHELATE-REDUCTASE-RXN | 2 Fe3+ + NADH -> 2 Fe2+ + NAD+ + H+ | cytosol | 1.16.1.7 | Rhimi1_1_295377 | -
TRANS-RXN2T-218 | H2O [cytosol] <-> H2O [extracellular space] | several | - | Rhimi1_1_238440 | -
RNAComposition | 0.41 ATP + 0.54 CTP + 0.58 GTP + 0.47 UTP -> Ribonucleotides_bm | cytosol | - | - | -
ProteinComposition | 0.79 L-alanyl-tRNAala + 0.56 L-arginyl-tRNAarg + 0.34 L-asparaginyl-tRNAasn + 0.51 L-aspartyl-tRNAasp + 0.1 L-cysteinyl-tRNAcys + 0.39 L-glutaminyl-tRNAgln + 0.59 L-glutamyl-tRNAGlu + 0.65 glycyl-tRNAgly + 0.22 L-histidyl-tRNAhis + 0.4 L-isoleucyl-tRNAile + 0.76 L-leucyl-tRNAleu + 0.46 L-lysyl-tRNAlys + 0.2 L-methionyl-tRNAmet + 0.31 L-phenylalanyl-tRNAphe + 0.59 L-prolyl-tRNApro + 0.75 L-seryl-tRNAser + 0.55 L-threonyl-tRNAthr + 0.12 L-tryptophanyl-tRNAtrp + 0.23 L-tyrosyl-tRNAtyr + 0.55 L-valyl-tRNAval -> 0.79 tRNAala + 0.56 tRNAarg + 0.34 tRNAasn + 0.51 tRNAasp + 0.1 tRNAcys + 0.39 tRNAgln + 0.59 tRNAGlu + 0.65 tRNAgly + 0.22 tRNAhis + 0.4 tRNAile + 0.76 tRNAleu + 0.46 tRNAlys + 0.2 tRNAmet + 0.31 tRNAphe + POLYPEPTIDE_bm + 0.59 tRNApro + 0.75 tRNAser + 0.55 tRNAthr + 0.12 tRNAtrp + 0.23 tRNAtyr + 0.55 tRNAval | cytosol | - | - | -
SterolComposition | 2.34 lanosterol -> Sterols_bm | cytosol | - | - | -
CellWallComposition | 0.34 N,N'-diacetylchitobiose + 0.71 1,3-beta-D-glucan + 0.83 UDP-alpha-N-acetyl-D-glucosamine -> Carbohydrates_bm | cytosol | - | - | -
NGAM | ATP + H2O -> ADP + H+ + phosphate | cytosol | - | - | -
ALDOSE-1-EPIMERASE-RXN | alpha-D-glucose <-> beta-D-glucose | extracellular space | 5.1.3.3 | Rhimi1_1_285317 or Rhimi1_1_287146 | -
GLYCOLALD-DEHYDROG-RXN | glycolaldehyde + NAD+ + H2O -> glycolate + NADH + 2 H+ | cytosol | 1.2.1.21 | - | -
HYDROXYMETHYLGLUTARYL-COA-HYDROLASE-RXN | (S)-3-hydroxy-3-methylglutaryl-CoA + H2O <-> CoA + 3-hydroxy-3-methylglutarate + H+ | cytosol | 3.1.2.5 | - | -
RXN-8888 | ammonium hydroxide -> ammonia + H2O | cytosol | - | none (spontaneous) | -
TRANS-RXN2T-232 | CO2 [mitochondrion] <-> CO2 [cytosol] | several | - | none (spontaneous) | -
TRANS-RXN2T-231 | oxygen [extracellular space] <-> oxygen [cytosol] | several | - | none (spontaneous) | -
TRANS-RXN2T-232 | CO2 [cytosol] <-> CO2 [extracellular space] | several | - | none (spontaneous) | -
R9-RXN | (R)-3-hydroxybutanoyl-CoA -> crotonyl-CoA + H2O | cytosol | 4.2.1.17 | Rhimi1_1_241241 or Rhimi1_1_198723 | -
RXN2T-111 | CO2 + crotonyl-CoA + NADH -> glutaryl-CoA + NAD+ | cytosol | 1.3.99.7 | Rhimi1_1_201465 | -
RXN2T-456 | crotonyl-CoA + NADPH + H+ -> butanoyl-CoA + NADP+ | cytosol | 1.3.1.38 | Rhimi1_1_309635 | -
RXN2T-109 | butanoyl-CoA + oxygen -> crotonyl-CoA + hydrogen peroxide | cytosol | 1.3.3.6 | - | -
RXN2T-196 | butanoyl-CoA + H2O -> 2-butanoate + CoA + H+ | cytosol | 3.1.2.2 | Rhimi1_1_279310 and Rhimi1_1_232380 | -
TRANS-RXN2T-309 | 2-butanoate [cytosol] <-> 2-butanoate [Golgi apparatus] | several | - | Rhimi1_1_262273 | -
RXN2T-101 | ATP + 2-butanoate + CoA -> AMP + butanoyl-CoA + diphosphate | Golgi apparatus | 6.2.1.3 | Rhimi1_1_238280 or Rhimi1_1_95264 | -
RXN2T-104 | butanoyl-CoA + FAD + H+ -> crotonyl-CoA + FADH2 | Golgi apparatus | 1.3.99.3 | (Rhimi1_1_231299 and Rhimi1_1_233488) or (Rhimi1_1_295758 and Rhimi1_1_295148) | -
RXN2T-103 | crotonyl-CoA + H2O -> (S)-3-hydroxybutanoyl-CoA | Golgi apparatus | 4.2.1.17 | Rhimi1_1_210456 or Rhimi1_1_241241 or Rhimi1_1_198723 | -
RXN2T-105 | NAD+ + (S)-3-hydroxybutanoyl-CoA -> acetoacetyl-CoA + NADH + H+ | Golgi apparatus | 1.1.1.35 | Rhimi1_1_210456 | -
TRANS-RXN2T-309 | 2-butanoate [extracellular space] <-> 2-butanoate [cytosol] | several | - | Rhimi1_1_262273 | -
RXN0-5462 | GTP + H2O -> GDP + H+ + phosphate | cytosol | 3.6.5.- | Rhimi1_1_197364 or Rhimi1_1_198231 or Rhimi1_1_228968 | -
3.6.4.4-RXN | ATP + H2O -> ADP + H+ + phosphate | cytosol | 3.6.4.4, 3.6.4.4 | (Rhimi1_1_299571 and Rhimi1_1_266382) or (Rhimi1_1_53520 and Rhimi1_1_275479) or Rhimi1_1_286891 or (Rhimi1_1_186871 and Rhimi1_1_222514 and Rhimi1_1_307508 and Rhimi1_1_208564 and Rhimi1_1_186666 and Rhimi1_1_271026 and Rhimi1_1_190469 and Rhimi1_1_264579 and Rhimi1_1_182431) or Rhimi1_1_185732 or (Rhimi1_1_291636 and Rhimi1_1_239248) | -
TRANS-RXN2T-6 | adenine [extracellular space] -> adenine [cytosol] | several | - | Rhimi1_1_203500 | -
TRANS-RXN2T-32 | GTP [extracellular space] -> GTP [cytosol] | several | - | Rhimi1_1_232797 and Rhimi1_1_18587 and Rhimi1_1_251981 and Rhimi1_1_245313 and Rhimi1_1_238499 and Rhimi1_1_315907 | -
TRANS-RXN2T-33 | GDP [extracellular space] -> GDP [cytosol] | several | - | Rhimi1_1_232797 and Rhimi1_1_18587 and Rhimi1_1_251981 and Rhimi1_1_245313 and Rhimi1_1_238499 and Rhimi1_1_315907 | -
TRANS-RXN2T-40 | Fe3+ [extracellular space] -> Fe3+ [cytosol] | several | - | Rhimi1_1_223049 | -
TRANS-RXN2T-48 | chloride [extracellular space] -> chloride [cytosol] | several | - | Rhimi1_1_267366 | -
TRANS-RXN2T-81 | phosphate [extracellular space] -> phosphate [cytosol] | several | - | (Rhimi1_1_204584 and Rhimi1_1_206344) or Rhimi1_1_182258 | -
RXN2T-68 | (S)-malate [mitochondrion] <-> (S)-malate [cytosol] | several | - | - | -
RXN2T-68 | (S)-malate [Golgi apparatus] <-> (S)-malate [cytosol] | several | - | - | -
RXN2T-67 | beta-D-fructofuranose [extracellular space] -> beta-D-fructofuranose [cytosol] | several | - | - | -
TRANS-RXN2T-236 | H+ [extracellular space] -> H+ [cytosol] | several | - | Rhimi1_1_234890 | -
TRANS-RXN2T-236 | H+ [cytosol] -> H+ [mitochondrion] | several | - | Rhimi1_1_234890 | -
ACETYL-COA-HYDROLASE-RXN | acetyl-CoA + H2O -> acetate + CoA + H+ | mitochondrion | 3.1.2.1 | Rhimi1_1_231219 | -
TRANS-RXN2T-218 | H2O [Golgi apparatus] <-> H2O [cytosol] | several | - | Rhimi1_1_238440 | -
TRANS-RXN2T-223 | NAD+ [Golgi apparatus] <-> NAD+ [cytosol] | several | - | Rhimi1_1_309685 | -
TRANS-RXN2T-225 | ADP [Golgi apparatus] + ATP [cytosol] + H+ [Golgi apparatus] -> ADP [cytosol] + ATP [Golgi apparatus] + H+ [cytosol] | several | - | Rhimi1_1_239636 | -
TRANS-RXN2T-231 | oxygen [cytosol] <-> oxygen [mitochondrion] | several | - | none (spontaneous) | -
TRANS-RXN2T-157 | phosphate [Golgi apparatus] -> phosphate [cytosol] | several | - | Rhimi1_1_286283 or Rhimi1_1_197577 | -
TRANS-RXN2T-231 | oxygen [cytosol] <-> oxygen [Golgi apparatus] | several | - | none (spontaneous) | -
TRANS-RXN2T-232 | CO2 [Golgi apparatus] <-> CO2 [cytosol] | several | - | none (spontaneous) | -
TRANS-RXN2T-237 | FAD [cytosol] -> FAD [Golgi apparatus] | several | - | - | -
TRANS-RXN2T-240 | NADH [Golgi apparatus] <-> NADH [cytosol] | several | - | - | -
TRANS-RXN2T-241 | diphosphate [Golgi apparatus] <-> diphosphate [cytosol] | several | - | - | -
RXN2T-70 | OH- + H+ -> H2O | cytosol | - | none (spontaneous) | -
TRANS-RXN2T-218 | H2O [mitochondrion] <-> H2O [cytosol] | several | - | Rhimi1_1_238440 | -
TRANS-RXN2T-244 | nicotinamide [extracellular space] -> nicotinamide [cytosol] | several | - | - | -
TRANS-RXN2T-243 | L-citrulline [extracellular space] -> L-citrulline [cytosol] | several | - | - | -
TRANS-RXN2T-243 | L-citrulline [mitochondrion] -> L-citrulline [cytosol] | several | - | - | -
TRANS-RXN2T-245 | nicotinate [extracellular space] -> nicotinate [cytosol] | several | - | - | -
TRANS-RXN2T-246 | L-cystathionine [extracellular space] -> L-cystathionine [cytosol] | several | - | - | -
TRANS-RXN2T-248 | anthranilate [extracellular space] -> anthranilate [cytosol] | several | - | - | -
TRANS-RXN2T-247 | indole [extracellular space] -> indole [cytosol] | several | - | - | -
RXN0-2382 | indole + L-serine -> L-tryptophan + H2O | cytosol | 4.2.1.- | Rhimi1_1_29432 | -
TRANS-RXN2T-250 | quinolinate [extracellular space] -> quinolinate [cytosol] | several | - | - | -
TRANS-RXN2T-251 | riboflavin [extracellular space] -> riboflavin [cytosol] | several | - | - | -